Organism: Saccharomyces cerevisiae S288C
Source: YMDB

## Proteins
Probable 1-acyl-sn-glycerol-3-phosphate acyltransferase (SLC1, YDL052C, P33333); Glycerol-3-phosphate O-acyltransferase 1 (GPT1, YBL011W, P32784); Glycerol-3-phosphate O-acyltransferase 2 (GPT2, YKR067W, P36148); Lysophospholipid acyltransferase (ALE1, YOR175C, Q08548); CDP-diacylglycerol--glycerol-3-phosphate 3-phosphatidyltransferase (PGS1, YCL004W, P25578); Phosphatidate cytidylyltransferase (CDS1, YBR029C, P38221); Cardiolipin synthase (CRD1, YDL142C, Q07560); Lipase 5 (TGL5, YOR081C, Q12043); Lipase 4 (TGL4, YKR089C, P36165); Phosphatidylglycerophosphatase GEP4, mitochondrial (GEP4, YHR100C, P38812); Taz1p (N1NWI7); Cld1p (N1P9W4); Mitochondrial distribution and morphology protein 35 (MDM35, YKL053C-A, O60200); Mitochondrial distribution and morphology protein 10 (MDM10, YAL010C, P18409); Maintenance of mitochondrial morphology protein 1 (MMM1, YLL006W, P41800); Mitochondrial distribution and morphology protein 34 (MDM34, YGL219C, P53083); Phosphatidate cytidylyltransferase, mitochondrial (TAM41, YGR046W, P53230); Protein UPS1, mitochondrial (UPS1, YLR193C, Q05776); Lysophosphatidic acid:oleoyl-CoA acyltransferase 1 (LOA1, YPR139C, Q06508); Mitochondrial distribution and morphology protein 12 (MDM12, YOL009C, Q92328)

## Metabolites
Coenzyme A; Glycerol 3-phosphate; Pyrophosphate; LPA(16:0/0:0); Cytidine triphosphate; Palmityl-CoA; Dihydroxyacetone phosphate; Cytidine monophosphate; NADPH; NADP; hexadec-2-enoyl-CoA; palmitoyl-CoA; hydron; water; phosphate; PA(16:0/16:1(9Z)); CL(12:0/15:1(9Z)/16:1(11Z)/25:1(9Z)); 1-MLCL(0:0/16:0/16:0/16:0); 2-MLCL(16:0/16:0/16:0/0:0); CDP-DG(12:0/15:1(9Z)); CDP-DG(16:1(11Z)/25:1(9Z)); PA(12:0/15:1(9Z)); PGP(16:0/16:0); PG(16:0/16:0); Glycerone phosphate

## Reactions of these enzymes among the pathway's metabolites
1. PA(12:0/15:1(9Z)) + Hydrogen Ion + Cytidine triphosphate => Pyrophosphate + CDP-DG(12:0/15:1(9Z)); enzyme: Phosphatidate cytidylyltransferase (CDS1), Phosphatidate cytidylyltransferase, mitochondrial (TAM41)
2. CDP-DG(12:0/15:1(9Z)) + Glycerol 3-phosphate => PGP(16:0/16:0) + Hydrogen Ion + Cytidine monophosphate; enzyme: CDP-diacylglycerol--glycerol-3-phosphate 3-phosphatidyltransferase (PGS1)
3. PGP(16:0/16:0) + water => phosphate + PG(16:0/16:0); enzyme: Phosphatidylglycerophosphatase GEP4, mitochondrial (GEP4)
4. PG(16:0/16:0) + CDP-DG(16:1(11Z)/25:1(9Z)) => Cytidine monophosphate + Hydrogen Ion + CL(12:0/15:1(9Z)/16:1(11Z)/25:1(9Z)); enzyme: Cardiolipin synthase (CRD1)
5. CL(12:0/15:1(9Z)/16:1(11Z)/25:1(9Z)) => 1-MLCL(0:0/16:0/16:0/16:0); enzyme: Cld1p (N1P9W4)
6. 2-MLCL(16:0/16:0/16:0/0:0) => CL(12:0/15:1(9Z)/16:1(11Z)/25:1(9Z)); enzyme: Taz1p (N1NWI7)

Pathway: Cardiolipin Biosynthesis CL(12:0/15:1(9Z)/16:1(11Z)/25:1(9Z)) (PW007093)